A KEGG organism pathway
Organism: Staphylococcus hsinchuensis (Prokaryotes > Bacteria > Bacilli > Staphylococcus)
Projected from a reference pathway through KEGG orthologs, so not all of it need apply to this organism.
Only part of this genome's gene assignments is listed here.

Reaction sequence 1
(1) ADP => dADP. dADP + Thioredoxin disulfide + H2O <=> Thioredoxin + ADP (R02017, EC 1.17.4.1). Catalysed by ribonucleoside-diphosphate reductase alpha chain: nrdE (QQM35_05320); ribonucleoside-diphosphate reductase beta chain: nrdF (QQM35_05325).
(2) dADP <=> dATP. ATP + dADP <=> ADP + dATP (R01137, EC 2.7.4.6). Catalysed by nucleoside-diphosphate kinase: ndk (QQM35_08530).
(3) New starting compound: GDP => dGDP. dGDP + Thioredoxin disulfide + H2O <=> GDP + Thioredoxin (R02019, EC 1.17.4.1). Catalysed by ribonucleoside-diphosphate reductase alpha chain: nrdE; ribonucleoside-diphosphate reductase beta chain: nrdF.
(4) dGDP <=> dGTP. ATP + dGDP <=> ADP + dGTP (R01857, EC 2.7.4.6). Catalysed by nucleoside-diphosphate kinase: ndk.
(5) New starting compound: CDP => dCDP. dCDP + Thioredoxin disulfide + H2O <=> Thioredoxin + CDP (R02024, EC 1.17.4.1). Catalysed by ribonucleoside-diphosphate reductase alpha chain: nrdE; ribonucleoside-diphosphate reductase beta chain: nrdF.
(6) dCDP <=> dCTP. ATP + dCDP <=> ADP + dCTP (R02326, EC 2.7.4.6). Catalysed by nucleoside-diphosphate kinase: ndk.
(7) New starting compound: UDP <=> dUDP. dUDP + Thioredoxin disulfide + H2O <=> Thioredoxin + UDP (R02018, EC 1.17.4.1). Catalysed by ribonucleoside-diphosphate reductase alpha chain: nrdE; ribonucleoside-diphosphate reductase beta chain: nrdF.
(8) dUDP <=> dUTP. ATP + dUDP <=> ADP + dUTP (R02331, EC 2.7.4.6). Catalysed by nucleoside-diphosphate kinase: ndk.

Reaction sequence 2
(1) IMP => Xanthosine 5'-phosphate. IMP + NAD+ + H2O <=> Xanthosine 5'-phosphate + NADH + H+ (R01130, EC 1.1.1.205). Catalysed by IMP dehydrogenase: guaB (QQM35_03695).
(2) Xanthosine 5'-phosphate => GMP. ATP + Xanthosine 5'-phosphate + Ammonia <=> AMP + Diphosphate + GMP (R01230, EC 6.3.5.2). Catalysed by GMP synthase (glutamine-hydrolysing): guaA (QQM35_03700). Alternatively: ATP + Xanthosine 5'-phosphate + L-Glutamine + H2O <=> AMP + Diphosphate + GMP + L-Glutamate (R01231, EC 6.3.5.2). Catalysed by GMP synthase (glutamine-hydrolysing): guaA.
(3) GMP <=> GDP. ATP + GMP <=> ADP + GDP (R00332, EC 2.7.4.8). Catalysed by guanylate kinase: gmk (QQM35_07310).
(4) GDP <=> GTP. ATP + GDP <=> ADP + GTP (R00330, EC 2.7.4.6). Catalysed by nucleoside-diphosphate kinase: ndk.

Reaction sequence 3 (genes listed for only part of it)
(1) IMP => N6-(1,2-Dicarboxyethyl)-AMP. Reaction R01135.
(2) N6-(1,2-Dicarboxyethyl)-AMP => AMP. N6-(1,2-Dicarboxyethyl)-AMP <=> Fumarate + AMP (R01083, EC 4.3.2.2). Catalysed by adenylosuccinate lyase: purB (QQM35_10695).
(3) AMP <=> ADP. Reaction R00127 or R00333.
(4) ADP <=> ATP. ATP + NDP <=> ADP + Nucleoside triphosphate (R00331, EC 2.7.4.6). Catalysed by nucleoside-diphosphate kinase: ndk.

Reaction sequence 4 (genes listed for only part of it)
(1) UDP <=> dUDP. Reaction R02018 (nrdE, nrdF), as in step 7 of reaction sequence 1.
(2) dUDP <=> dUTP. Reaction R02331 (ndk), as in step 8 of reaction sequence 1.
(3) dUTP => dUMP. Reaction R02100.
(4) dUMP => dTMP. Reaction R02101 or R06613.
(5) dTMP => dTDP. ATP + dTMP <=> ADP + dTDP (R02094, EC 2.7.4.9). Catalysed by dTMP kinase: tmk (QQM35_03905).
(6) dTDP <=> dTTP. ATP + dTDP <=> ADP + dTTP (R02093, EC 2.7.4.6). Catalysed by nucleoside-diphosphate kinase: ndk.

Reaction sequence 5 (genes listed for only part of it)
(1) UMP <=> UDP. ATP + UMP <=> ADP + UDP (R00158, EC 2.7.4.22). Catalysed by uridylate kinase: pyrH (QQM35_07585).
(2) UDP <=> UTP. ATP + UDP <=> ADP + UTP (R00156, EC 2.7.4.6). Catalysed by nucleoside-diphosphate kinase: ndk.
(3) UTP => CTP. Reaction R00571 or R00573.
(4) CTP <=> CDP. ATP + CDP <=> ADP + CTP (R00570, EC 2.7.4.6). Catalysed by nucleoside-diphosphate kinase: ndk.

Further reactions
- Adenosine => Inosine. Adenosine + H2O <=> Inosine + Ammonia (R01560, EC 3.5.4.4). Catalysed by adenosine deaminase: add (QQM35_03480); purine-nucleoside/S-methyl-5'-thioadenosine phosphorylase / adenosine deaminase: pgeF (QQM35_07205).
- Inosine <=> Hypoxanthine. Inosine + Orthophosphate <=> Hypoxanthine + alpha-D-Ribose 1-phosphate (R01863, EC 2.4.2.1). Catalysed by purine-nucleoside phosphorylase: deoD (QQM35_00390); purine-nucleoside/S-methyl-5'-thioadenosine phosphorylase / adenosine deaminase: pgeF.
- Guanosine <=> Guanine. Guanosine + Orthophosphate <=> Guanine + alpha-D-Ribose 1-phosphate (R02147, EC 2.4.2.1). Catalysed by purine-nucleoside phosphorylase: deoD; purine-nucleoside/S-methyl-5'-thioadenosine phosphorylase / adenosine deaminase: pgeF.
- Hypoxanthine => IMP. IMP + Diphosphate <=> Hypoxanthine + 5-Phospho-alpha-D-ribose 1-diphosphate (R01132, EC 2.4.2.8). Catalysed by hypoxanthine phosphoribosyltransferase: hpt (QQM35_04045).
- GMP => IMP. IMP + Ammonia + NADP+ <=> GMP + NADPH + H+ (R01134, EC 1.7.1.7). Catalysed by GMP reductase: guaC (QQM35_07925).
- Deoxyguanosine => dGMP. ATP + Deoxyguanosine <=> ADP + dGMP (R01967, EC 2.7.1.113). Catalysed by deoxyguanosine kinase: QQM35_04475.
- Deoxyguanosine <=> Guanine. Deoxyguanosine + Orthophosphate <=> Guanine + 2-Deoxy-D-ribose 1-phosphate (R01969, EC 2.4.2.1). Catalysed by purine-nucleoside phosphorylase: deoD.
- Guanine => GMP. GMP + Diphosphate <=> Guanine + 5-Phospho-alpha-D-ribose 1-diphosphate (R01229, EC 2.4.2.8). Catalysed by hypoxanthine phosphoribosyltransferase: hpt.
- dGMP <=> dGDP. ATP + dGMP <=> ADP + dGDP (R02090, EC 2.7.4.8). Catalysed by guanylate kinase: gmk.
- Uracil => UMP. UMP + Diphosphate <=> Uracil + 5-Phospho-alpha-D-ribose 1-diphosphate (R00966, EC 2.4.2.9). Catalysed by uracil phosphoribosyltransferase: upp (QQM35_00240); pyrimidine operon attenuation protein / uracil phosphoribosyltransferase: pyrR (QQM35_07250).
- Uridine => UMP. ATP + Uridine <=> ADP + UMP (R00964, EC 2.7.1.48). Catalysed by uridine kinase: udk (QQM35_09175).
- Uridine => UMP. GTP + Uridine <=> GDP + UMP (R00968, EC 2.7.1.48). Catalysed by uridine kinase: udk.
- Cytidine => CMP. ATP + Cytidine <=> ADP + CMP (R00513, EC 2.7.1.48). Catalysed by uridine kinase: udk.
- CMP <=> CDP. ATP + CMP <=> ADP + CDP (R00512, EC 2.7.4.25). Catalysed by CMP/dCMP kinase: cmk (QQM35_08570).
- Cytidine => CMP. GTP + Cytidine <=> GDP + CMP (R00517, EC 2.7.1.48). Catalysed by uridine kinase: udk.
- Cytidine => Uridine. Cytidine + H2O <=> Uridine + Ammonia (R01878, EC 3.5.4.5). Catalysed by cytidine deaminase: cdd (QQM35_08970).
- dCMP => dUMP. dCMP + H2O <=> dUMP + Ammonia (R01663, EC 3.5.4.12). Catalysed by dCMP deaminase: QQM35_09070.
- dUMP => dUDP. ATP + dUMP <=> ADP + dUDP (R02098, EC 2.7.4.9). Catalysed by dTMP kinase: tmk.
- dCMP <=> dCDP. ATP + dCMP <=> ADP + dCDP (R01665, EC 2.7.4.25). Catalysed by CMP/dCMP kinase: cmk.
- Deoxycytidine => Deoxyuridine. Deoxycytidine + H2O <=> Deoxyuridine + Ammonia (R02485, EC 3.5.4.5). Catalysed by cytidine deaminase: cdd.
- Adenosine <=> Adenine. Adenosine + Orthophosphate <=> Adenine + alpha-D-Ribose 1-phosphate (R01561, EC 2.4.2.1). Catalysed by purine-nucleoside phosphorylase: deoD; purine-nucleoside/S-methyl-5'-thioadenosine phosphorylase / adenosine deaminase: pgeF.
- Xanthine => Xanthosine 5'-phosphate. Xanthosine 5'-phosphate + Diphosphate <=> Xanthine + 5-Phospho-alpha-D-ribose 1-diphosphate (R02142, EC 2.4.2.8). Catalysed by hypoxanthine phosphoribosyltransferase: hpt.
- Xanthosine <=> Xanthine. Xanthosine + Orthophosphate <=> Xanthine + alpha-D-Ribose 1-phosphate (R02297, EC 2.4.2.1). Catalysed by purine-nucleoside phosphorylase: deoD.
- dIDP <=> dITP. ATP + dIDP <=> ADP + dITP (R03530, EC 2.7.4.6). Catalysed by nucleoside-diphosphate kinase: ndk.
- Deoxyinosine <=> Hypoxanthine. Deoxyinosine + Orthophosphate <=> Hypoxanthine + 2-Deoxy-D-ribose 1-phosphate (R02748, EC 2.4.2.1). Catalysed by purine-nucleoside phosphorylase: deoD.
- IDP <=> ITP. ATP + IDP <=> ADP + ITP (R00722, EC 2.7.4.6). Catalysed by nucleoside-diphosphate kinase: ndk.
- Deoxyadenosine => Deoxyinosine. Deoxyadenosine + H2O <=> Deoxyinosine + Ammonia (R02556, EC 3.5.4.4). Catalysed by adenosine deaminase: add.
- Deoxyadenosine <=> Adenine. Deoxyadenosine + Orthophosphate <=> Adenine + 2-Deoxy-D-ribose 1-phosphate (R02557, EC 2.4.2.1). Catalysed by purine-nucleoside phosphorylase: deoD.

The pathway described above: Nucleotide metabolism - Staphylococcus hsinchuensis
KEGG pathway shsi01232
Class: Pathway map

Modules complete in this genome
- Adenine ribonucleotide biosynthesis, IMP => ADP,ATP (M00049)
- Guanine ribonucleotide biosynthesis, IMP => GDP,GTP (M00050)
- Deoxyribonucleotide biosynthesis, ADP/GDP/CDP/UDP => dATP/dGTP/dCTP/dUTP (M00053)
